One subsystem of AGORA2 Escherichia coli P0304777 10, a genome-scale metabolic model of Escherichia coli P0304777 10, version 2.01: 10 reactions and 8 genes.

1. acetyl-CoA C-acyltransferase (butanoyl-CoA) (r), EC 2.3.1.16
   Acetyl-CoA + Butanoyl-CoA <=> 3-Oxohexanoyl-CoA + CoA  (cytosol)
   Genes: (ECP030477710_RS22860 or ECP030477710_RS14075 or ECP030477710_RS14645) or (ECP030477710_RS14645 or ECP030477710_RS14075 or ECP030477710_RS22860 or ECP030477710_RS17455)
   MetaNetX MNXR343

2. acetyl-CoA C-acyltransferase (hexanoyl-CoA) (r), EC 2.3.1.16
   Acetyl-CoA + Hexanoyl-CoA (n-C6:0CoA) <=> 3-Oxooctanoyl-CoA + CoA  (cytosol)
   Genes: ECP030477710_RS22860 or ECP030477710_RS14075 or ECP030477710_RS14645
   MetaNetX MNXR344

3. acetyl-CoA C-acyltransferase (octanoyl-CoA) (r), EC 2.3.1.16
   Acetyl-CoA + Octanoyl-CoA (n-C8:0CoA) <=> 3-Oxodecanoyl-CoA + CoA  (cytosol)
   Genes: ECP030477710_RS14645 or ECP030477710_RS14075 or ECP030477710_RS22860
   MetaNetX MNXR345

4. acetyl-CoA C-acyltransferase (decanoyl-CoA) (r), EC 2.3.1.16
   Acetyl-CoA + Decanoyl-CoA (n-C10:0CoA) <=> 3-Oxododecanoyl-CoA + CoA  (cytosol)
   Genes: ECP030477710_RS22860 or ECP030477710_RS14075 or ECP030477710_RS14645
   MetaNetX MNXR346

5. acetyl-CoA C-acyltransferase (dodecanoyl-CoA) (r), EC 2.3.1.16
   Acetyl-CoA + Dodecanoyl-CoA (n-C12:0CoA) <=> 3-Oxotetradecanoyl-CoA + CoA  (cytosol)
   Genes: ECP030477710_RS22860 or ECP030477710_RS14645 or ECP030477710_RS14075
   MetaNetX MNXR347

6. acetyl-CoA C-acyltransferase (tetradecanoyl-CoA) (r), EC 2.3.1.16
   Acetyl-CoA + Tetradecanoyl-CoA (n-C14:0CoA) <=> 3-oxopalmitoyl-CoA(4-) + CoA  (cytosol)
   Genes: ECP030477710_RS14645 or ECP030477710_RS14075 or ECP030477710_RS22860
   MetaNetX MNXR348

7. Acetyl Coenzyme A Acp Transacylase, EC 2.3.1.38
   acyl carrier protein + Acetyl-CoA <=> Acetyl-ACP + CoA  (cytosol)
   Genes: ECP030477710_RS07805 and ECP030477710_RS07825
   MetaNetX MNXR35617

8. Butyrobetainyl-CoA conversion to crotonobetainyl-CoA
   gamma-butyrobetainyl-CoA + NAD+ <=> crotonobetainyl-CoA + H+ + NADH  (cytosol)

9. crotonobetainyl-CoA: carnitine CoA transferase, EC 2.8.3.21
   L-Carnitine + crotonobetainyl-CoA <=> L-Carnitinyl-CoA + crotonobetaine  (cytosol)
   Genes: ECP030477710_RS02295
   MetaNetX MNXR94174

10. Malonyl Coenzyme A-Acp Transacylase, EC 2.3.1.85
   acyl carrier protein + Malonyl-CoA <=> CoA + Malonyl-[acyl-carrier protein]  (cytosol)
   Genes: ECP030477710_RS07810
   MetaNetX MNXR35619

Subsystem: Fatty acid oxidation